Transport in Myxococcus xanthus DK 1622
Subsystem of KBase model GCF_000012685.1, a genome-scale metabolic model of Myxococcus xanthus DK 1622. It holds 50 reactions and 52 genes.
The model file names no subsystems; reactions are grouped by the subsystem or pathway that their identifiers have in BiGG, VMH, KEGG or MetaCyc, so a group may be only a fragment of its pathway.

reaction | equation | compartment | EC | gene rule | PMID
L-methionine R-oxide transport via ABC system | H2O [cytosol] + ATP [cytosol] + L-methionine R-oxide [extracellular space] → ADP [cytosol] + Phosphate [cytosol] + H+ [cytosol] + L-methionine R-oxide [cytosol] | several | - | MXAN_RS04645 and MXAN_RS04650 | -
Lead (Pb+2) ABC transporter | H2O [cytosol] + ATP [cytosol] + Pb [cytosol] → ADP [cytosol] + Phosphate [cytosol] + H+ [cytosol] + Pb [extracellular space] | several | - | MXAN_RS16575 and MXAN_RS30435 and MXAN_RS28090 and MXAN_RS29030 and MXAN_RS16545 and MXAN_RS26335 and MXAN_RS04705 and MXAN_RS20730 and MXAN_RS16580 and MXAN_RS16585 | -
oligopeptide-transporting ATPase | H2O [cytosol] + ATP [cytosol] + L-alanylglycine [extracellular space] → ADP [cytosol] + Phosphate [cytosol] + H+ [cytosol] + L-alanylglycine [cytosol] | several | 3.6.3.23, 3.A.1.5.- | MXAN_RS22645 or MXAN_RS09795 or MXAN_RS22650 or MXAN_RS31265 or (MXAN_RS09785 and MXAN_RS25185) | -
Dipeptide transport via ABC system (ala-thr) | H2O [cytosol] + ATP [cytosol] + ala-L-Thr-L [extracellular space] → ADP [cytosol] + Phosphate [cytosol] + H+ [cytosol] + ala-L-Thr-L [cytosol] | several | 3.A.1.5.- | MXAN_RS22645 or MXAN_RS09795 or MXAN_RS22650 or MXAN_RS31265 or (MXAN_RS09785 and MXAN_RS25185) | -
phosphate ABC transporter permease protein | PPi [cytosol] + H+ [cytosol] → PPi [extracellular space] + H+ [extracellular space] | several | - | MXAN_RS11015 | -
Dipeptide transport via ABC system (ala-glu) | H2O [cytosol] + ATP [cytosol] + ala-L-glu-L [extracellular space] → ADP [cytosol] + Phosphate [cytosol] + H+ [cytosol] + ala-L-glu-L [cytosol] | several | 3.A.1.5.- | MXAN_RS22645 or MXAN_RS09795 or MXAN_RS22650 or MXAN_RS31265 or (MXAN_RS09785 and MXAN_RS25185) | -
salicin transport via PEP:Pyr PTS | Phosphoenolpyruvate [cytosol] + Salicin [extracellular space] ⇌ Pyruvate [cytosol] + Salicin-6P [cytosol] | several | - | ptsP and MXAN_RS31645 | -
glycerol-3-phosphate transport in via proton symport | H+ [extracellular space] + Glycerol-3-phosphate [extracellular space] ⇌ H+ [cytosol] + Glycerol-3-phosphate [cytosol] | several | - | MXAN_RS12885 | -
oligopeptide-transporting ATPase | H2O [cytosol] + ATP [cytosol] + Cys-Gly [extracellular space] → ADP [cytosol] + Phosphate [cytosol] + H+ [cytosol] + Cys-Gly [cytosol] | several | 3.6.3.23, 3.A.1.5.- | MXAN_RS22645 or MXAN_RS09795 or MXAN_RS22650 or MXAN_RS31265 or (MXAN_RS09785 and MXAN_RS25185) | -
Ammonia transport via diffusion | NH3 [extracellular space] ⇌ NH3 [cytosol] | several | - | MXAN_RS29970 | -
oligopeptide-transporting ATPase | H2O [cytosol] + ATP [cytosol] + Gly-Met [extracellular space] → ADP [cytosol] + Phosphate [cytosol] + H+ [cytosol] + Gly-Met [cytosol] | several | 3.6.3.23, 3.A.1.5.- | MXAN_RS22645 or MXAN_RS09795 or MXAN_RS22650 or MXAN_RS31265 or (MXAN_RS09785 and MXAN_RS25185) | -
cytochrome oxidase bo3 (ubiquinol-8: 2.5 protons) | 0.5 O2 [cytosol] + 2.5 H+ [cytosol] + Ubiquinol-8 [cytosol] → H2O [cytosol] + 2.5 H+ [extracellular space] + Ubiquinone-8 [cytosol] | several | - | (MXAN_RS33470 and MXAN_RS33465) or (MXAN_RS25395 and MXAN_RS05145) or MXAN_RS08665 | -
oligopeptide-transporting ATPase | H2O [cytosol] + ATP [cytosol] + ala-L-asp-L [extracellular space] → ADP [cytosol] + Phosphate [cytosol] + H+ [cytosol] + ala-L-asp-L [cytosol] | several | 3.6.3.23, 3.A.1.5.- | MXAN_RS22645 or MXAN_RS09795 or MXAN_RS22650 or MXAN_RS31265 or (MXAN_RS09785 and MXAN_RS25185) | -
Gly-Phe ABC transporters | H2O [cytosol] + ATP [cytosol] + Gly-Phe [extracellular space] → ADP [cytosol] + Phosphate [cytosol] + H+ [cytosol] + Gly-Phe [cytosol] | several | 3.A.1.5.- | MXAN_RS22645 or MXAN_RS09795 or MXAN_RS22650 or MXAN_RS31265 or (MXAN_RS09785 and MXAN_RS25185) | -
Butyro-betaine ABC transport | H2O [cytosol] + ATP [cytosol] + Butyro-betaine [extracellular space] → ADP [cytosol] + Phosphate [cytosol] + H+ [cytosol] + Butyro-betaine [cytosol] | several | - | MXAN_RS10865 and MXAN_RS10870 and MXAN_RS10875 | -
Gly-Cys ABC transporters | H2O [cytosol] + ATP [cytosol] + Gly-Cys [extracellular space] → ADP [cytosol] + Phosphate [cytosol] + H+ [cytosol] + Gly-Cys [cytosol] | several | 3.A.1.5.- | MXAN_RS22645 or MXAN_RS09795 or MXAN_RS22650 or MXAN_RS31265 or (MXAN_RS09785 and MXAN_RS25185) | -
oligopeptide-transporting ATPase | H2O [cytosol] + ATP [cytosol] + Gly-Gln [extracellular space] → ADP [cytosol] + Phosphate [cytosol] + H+ [cytosol] + Gly-Gln [cytosol] | several | 3.6.3.23, 3.A.1.5.- | MXAN_RS22645 or MXAN_RS09795 or MXAN_RS22650 or MXAN_RS31265 or (MXAN_RS09785 and MXAN_RS25185) | -
ATP phosphohydrolase (vitamin B12-importing) | H2O [cytosol] + ATP [cytosol] + Vitamin B12r [extracellular space] → ADP [cytosol] + Phosphate [cytosol] + H+ [cytosol] + Vitamin B12r [cytosol] | several | 3.6.3.33 | MXAN_RS31855 and MXAN_RS31860 and MXAN_RS31825 | -
Arsenate transporter | Arsenate [cytosol] → Arsenate [extracellular space] | several | - | MXAN_RS18620 | -
Inorganic phosphate transporter | Phosphate [cytosol] + H+ [cytosol] → Phosphate [extracellular space] + H+ [extracellular space] | several | 2.A.20.-.- | MXAN_RS11015 | -
ZN2t4 | Zn2+ [cytosol] + H+ [extracellular space] + K+ [extracellular space] ⇌ Zn2+ [extracellular space] + H+ [cytosol] + K+ [cytosol] | several | - | MXAN_RS16375 and MXAN_RS25565 | -
Gly-Try ABC transporters | H2O [cytosol] + ATP [cytosol] + Gly-Tyr [extracellular space] → ADP [cytosol] + Phosphate [cytosol] + H+ [cytosol] + Gly-Tyr [cytosol] | several | 3.A.1.5.- | MXAN_RS22645 or MXAN_RS09795 or MXAN_RS22650 or MXAN_RS31265 or (MXAN_RS09785 and MXAN_RS25185) | -
Proton sodium antiport | H+ [cytosol] + Na+ [extracellular space] ⇌ H+ [extracellular space] + Na+ [cytosol] | several | - | (nhaA and nhaA) or MXAN_RS24840 or MXAN_RS24840 | -
cobalt transport in/out via permease (no H+) | Co2+ [cytosol] ⇌ Co2+ [extracellular space] | several | - | MXAN_RS15890 | -
arsenobetaine transport in via ABC system | H2O [cytosol] + ATP [cytosol] + ARSENOBETAINE [extracellular space] → ADP [cytosol] + Phosphate [cytosol] + H+ [cytosol] + ARSENOBETAINE [cytosol] | several | - | MXAN_RS10870 and MXAN_RS10865 and MXAN_RS10875 | -
L-methionine S-oxide transport via ABC system | H2O [cytosol] + ATP [cytosol] + L-Methionine S-oxide [extracellular space] → ADP [cytosol] + Phosphate [cytosol] + H+ [cytosol] + L-Methionine S-oxide [cytosol] | several | - | MXAN_RS04645 and MXAN_RS04650 | -
chlorideion transport out via diffusion | Cl- [cytosol] ⇌ Cl- [extracellular space] | several | - | MXAN_RS36075 and MXAN_RS04700 and MXAN_RS00650 and MXAN_RS30555 | -
oligopeptide-transporting ATPase | H2O [cytosol] + ATP [cytosol] + Ala-Leu [extracellular space] → ADP [cytosol] + Phosphate [cytosol] + H+ [cytosol] + Ala-Leu [cytosol] | several | 3.6.3.23, 3.A.1.5.- | MXAN_RS22645 or MXAN_RS09795 or MXAN_RS22650 or MXAN_RS31265 or (MXAN_RS09785 and MXAN_RS25185) | -
cadminum transport out via antiport | H+ [extracellular space] + K+ [extracellular space] + Cd2+ [cytosol] ⇌ H+ [cytosol] + K+ [cytosol] + Cd2+ [extracellular space] | several | - | MXAN_RS16375 and MXAN_RS25565 | -
oligopeptide-transporting ATPase | H2O [cytosol] + ATP [cytosol] + gly-asp-L [extracellular space] → ADP [cytosol] + Phosphate [cytosol] + H+ [cytosol] + gly-asp-L [cytosol] | several | 3.6.3.23 | MXAN_RS22645 or MXAN_RS09795 or MXAN_RS22650 or MXAN_RS31265 or (MXAN_RS09785 and MXAN_RS25185) | -
Dipeptide transport via ABC system (gly-pro-L) | H2O [cytosol] + ATP [cytosol] + gly-pro-L [extracellular space] → ADP [cytosol] + Phosphate [cytosol] + H+ [cytosol] + gly-pro-L [cytosol] | several | 3.A.1.5.- | MXAN_RS22645 or MXAN_RS09795 or MXAN_RS22650 or MXAN_RS31265 or (MXAN_RS09785 and MXAN_RS25185) | -
sulfate transport in via proton symport | Sulfate [extracellular space] + H+ [extracellular space] ⇌ Sulfate [cytosol] + H+ [cytosol] | several | 2.A.53.-.- | MXAN_RS31520 | -
cytochrome-c oxidase (H+/e- = 2) | 0.5 O2 [cytosol] + 6 H+ [cytosol] + 2 Cytochrome c2+ [cytosol] ⇌ H2O [cytosol] + 4 H+ [extracellular space] + 2 Cytochrome c3+ [cytosol] | several | 1.9.3.1 | coxB and ctaD and MXAN_RS18785 and coxB and ctaD and MXAN_RS29535 | -
Gly-Leu ABC transporters | H2O [cytosol] + ATP [cytosol] + Gly-Leu [extracellular space] → ADP [cytosol] + Phosphate [cytosol] + H+ [cytosol] + Gly-Leu [cytosol] | several | 3.A.1.5.- | MXAN_RS22645 or MXAN_RS09795 or MXAN_RS22650 or MXAN_RS31265 or (MXAN_RS09785 and MXAN_RS25185) | -
Biotin ABC transporter | H2O [cytosol] + ATP [cytosol] + BIOT [extracellular space] → ADP [cytosol] + Phosphate [cytosol] + H+ [cytosol] + BIOT [cytosol] | several | - | MXAN_RS10650 | -
O2 transport via diffusion | O2 [extracellular space] ⇌ O2 [cytosol] | several | - | - | -
Vitamin ABC transport | H2O [cytosol] + ATP [cytosol] + Vitamin B12 [extracellular space] → ADP [cytosol] + Phosphate [cytosol] + H+ [cytosol] + Vitamin B12 [cytosol] | several | - | MXAN_RS31855 and MXAN_RS31860 and MXAN_RS31825 | -
Dipeptide transport via ABC system (gly-glu) | H2O [cytosol] + ATP [cytosol] + gly-glu-L [extracellular space] → ADP [cytosol] + Phosphate [cytosol] + H+ [cytosol] + gly-glu-L [cytosol] | several | - | MXAN_RS22645 or MXAN_RS09795 or MXAN_RS22650 or MXAN_RS31265 or (MXAN_RS09785 and MXAN_RS25185) | -
oligopeptide-transporting ATPase | H2O [cytosol] + ATP [cytosol] + Ala-Gln [extracellular space] → ADP [cytosol] + Phosphate [cytosol] + H+ [cytosol] + Ala-Gln [cytosol] | several | 3.6.3.23, 3.A.1.5.- | MXAN_RS22645 or MXAN_RS09795 or MXAN_RS22650 or MXAN_RS31265 or (MXAN_RS09785 and MXAN_RS25185) | -
Dipeptide transport via ABC system (met-ala) | H2O [cytosol] + ATP [cytosol] + met-L-ala-L [extracellular space] → ADP [cytosol] + Phosphate [cytosol] + H+ [cytosol] + met-L-ala-L [cytosol] | several | 3.A.1.5.- | MXAN_RS22645 or MXAN_RS09795 or MXAN_RS22650 or MXAN_RS31265 or (MXAN_RS09785 and MXAN_RS25185) | -
Dipeptide transport via ABC system (gly-asn) | H2O [cytosol] + ATP [cytosol] + gly-asn-L [extracellular space] → ADP [cytosol] + Phosphate [cytosol] + H+ [cytosol] + gly-asn-L [cytosol] | several | 3.A.1.5.- | MXAN_RS22645 or MXAN_RS09795 or MXAN_RS22650 or MXAN_RS31265 or (MXAN_RS09785 and MXAN_RS25185) | -
oligopeptide-transporting ATPase | H2O [cytosol] + ATP [cytosol] + Ala-His [extracellular space] → ADP [cytosol] + Phosphate [cytosol] + H+ [cytosol] + Ala-His [cytosol] | several | 3.6.3.23, 3.A.1.5.- | MXAN_RS22645 or MXAN_RS09795 or MXAN_RS22650 or MXAN_RS31265 or (MXAN_RS09785 and MXAN_RS25185) | -
CO2 transporter via diffusion | CO2 [extracellular space] ⇌ CO2 [cytosol] | several | - | - | -
transport of 4-hydroxybenzyl alcohol [extraorganism-cytosol](passive) | 4-Hydroxy-benzylalcohol [cytosol] → 4-Hydroxy-benzylalcohol [extracellular space] | several | - | - | -
Copper transport via ABC system | H2O [cytosol] + ATP [cytosol] + Cu2+ [extracellular space] → ADP [cytosol] + Phosphate [cytosol] + Cu2+ [cytosol] + H+ [cytosol] | several | - | MXAN_RS30435 and MXAN_RS16575 and MXAN_RS28090 and MXAN_RS29030 and MXAN_RS16545 and MXAN_RS26335 and MXAN_RS04705 and MXAN_RS20730 and MXAN_RS16580 and MXAN_RS16585 and MXAN_RS26860 | -
Copper-transporting ATPase | H2O [cytosol] + ATP [cytosol] + Cu2+ [cytosol] → ADP [cytosol] + Phosphate [cytosol] + Cu2+ [extracellular space] + H+ [cytosol] | several | 3.6.3.-, 3.6.3.4, 3.A.3.-.- | MXAN_RS16575 and MXAN_RS30435 and MXAN_RS29030 and MXAN_RS16545 and MXAN_RS04705 and MXAN_RS26335 and MXAN_RS20730 and MXAN_RS16580 and MXAN_RS16585 and MXAN_RS28090 and MXAN_RS26860 | -
Mg2+-importing ATPase | H2O [cytosol] + ATP [cytosol] + Mg [extracellular space] → ADP [cytosol] + Phosphate [cytosol] + H+ [cytosol] + Mg [cytosol] | several | 3.6.3.2, 7.2.2.m | - | -
magnesium transport in/out via permease (no H+) | Mg [cytosol] ⇌ Mg [extracellular space] | several | 1.A.35.-.- | MXAN_RS15890 | -
EX_pro_L_e | L-Proline [cytosol] ⇌ L-Proline [extracellular space] | several | - | MXAN_RS33135 | -
L-proline transport in via proton symport | H+ [extracellular space] + L-Proline [extracellular space] ⇌ H+ [cytosol] + L-Proline [cytosol] | several | - | MXAN_RS33135 | -